One subsystem of AGORA2 Bacillus cereus VDM034, a genome-scale metabolic model of Bacillus cereus VDM034, version 2.01: 19 reactions and 50 genes.

reaction | equation | compartment | EC | gene rule | PMID
alpha-amino acid:NADP+ oxidoreductase (deaminating) | alpha-Amino acid + H2O + NADP+ <=> 2-Oxocarboxylate + NADPH + Ammonium | cytosol | - | IKO_RS17045 or WP_002015088.1 | -
L-amino-aicd:NAD+ oxidoreductase (deaminating) | H2O + L-2-Amino acid + NAD+ <=> 2-Oxocarboxylate + NADH + Ammonium | cytosol | - | WP_002015088.1 or IKO_RS17045 | -
2-Oxo-acid carboxy-lyase | 2-Oxocarboxylate + H+ <=> Aldehyde + CO2 | cytosol | - | IKO_RS09885 | -
primary_alcohol:NAD+ oxidoreductase | Primary alcohol + NAD+ <=> Aldehyde + H+ + NADH | cytosol | - | WP_002188593.1 or IKO_RS27920 or WP_002190294.1 or IKO_RS08195 or WP_002189761.1 or IKO_RS10145 or WP_002189475.1 or WP_002190398.1 or IKO_RS18035 | -
D-Amino acid:pyruvate aminotransferase | D-Amino acid + H+ + Pyruvate <=> 2-Oxocarboxylate + D-alanine | cytosol | - | WP_002191188.1 or WP_002189501.1 | -
ADP:alpha-D-aldose-1-phosphate adenylyltransferase | ADP + beta-L-Aldose 1-phosphate <=> ADP-aldose + phosphate | cytosol | - | WP_002188927.1 | -
Amide hydrolase | Amide + H2O <=> R total + Ammonium | cytosol | - | (WP_002191843.1 or IKO_RS08325 or IKO_RS27460 or WP_002141659.1) or (IKO_RS12770 or WP_002190156.1 or WP_002168241.1 or WP_002190036.1 or IKO_RS10480 or IKO_RS11935) | -
cyclic 2,3-diphosphoglycerate synthase | 2,3-bisphosphonato-D-glycerate(5-) + ATP + H+ <=> ADP + Cyclic 2,3-bisphospho-D-glycerate + phosphate | cytosol | - | WP_000488386.1 or IKO_RS25715 | -
2-Deoxyribonucleoside triphosphate:oxydized-thioredoxin 2-oxidoreductase | 2-Deoxyribonucleoside triphosphate + H2O + Oxidized thioredoxin <=> Ribonucleoside triphosphate + Reduced thioredoxin | cytosol | - | WP_002190371.1 | -
D-Glyceraldehyde 3-phosphate phosphatase | L-arginine + Glyceraldehyde 3-phosphate <=> H+ + L-N2-(2-Carboxyethyl)arginine + phosphate | cytosol | - | WP_002068497.1 or IKO_RS22665 or IKO_RS22420 or WP_002034893.1 | -
Carboxylic Acid Dissociation | CO2 + H2O <=> H+ + Bicarbonate | cytosol | 4.2.1.1 | WP_002191132.1 or WP_002015742.1 or IKO_RS20095 or WP_002191231.1 or IKO_RS21415 | -
Peptidylproline Cis-Trans-Isomerase | Peptidylproline-(Omega=0) <=> Peptidylproline-(Omega=180) | cytosol | 5.2.1.8 | WP_002188741.1 or WP_002031835.1 or WP_002188628.1 | -
alcohol:NAD+ oxidoreductase | 2-Hydroxymethylnaphthalene + NAD+ <=> 2-Naphthaldehyde + H+ + NADH | cytosol | - | WP_002189761.1 or IKO_RS08195 or IKO_RS10145 or WP_002189475.1 or IKO_RS18035 or WP_002190398.1 or WP_002188593.1 or IKO_RS27920 or WP_002190294.1 | -
alcohol:NAD+ oxidoreductase | 1-Hydroxymethylnaphthalene + NAD+ <=> 1-Naphthaldehyde + H+ + NADH | cytosol | - | IKO_RS18035 or WP_002190398.1 or WP_002189761.1 or IKO_RS08195 or IKO_RS10145 or WP_002189475.1 or WP_002190294.1 or IKO_RS27920 or WP_002188593.1 | -
[Acetyl-CoA carboxylase] phosphate phosphohydrolase | [Acetyl-CoA carboxylase] phosphate + H2O <=> [Acetyl-CoA carboxylase] + H+ + phosphate | cytosol | - | WP_002191294.1 or WP_002190191.1 | -
Peroxidase (Multiple Substrates) | Hydrogen peroxide + methanol => formaldehyde + 2 H2O | cytosol | 1.11.1.21, 1.11.1.6, 1.11.1.7 | IKO_RS03195 or IKO_RS19970 or WP_002188737.1 or WP_002190022.1 or IKO_RS11845 | -
Secondary_alcohol:NAD+ oxidoreductase | Secondary alcohol + NAD+ <=> H+ + Ketone + NADH | cytosol | - | IKO_RS27920 or WP_002188593.1 or WP_002190294.1 or WP_002189475.1 or WP_002189761.1 or IKO_RS10145 or IKO_RS08195 or WP_002190398.1 or IKO_RS18035 | -
CTP:D-Tagatose 6-Phosphate 1-Phosphotransferase | D-tagatofuranose 6-phosphate(2-) + CTP <=> D-tagatofuranose 1,6-bisphosphate(4-) + CDP + H+ | cytosol | - | IKO_RS23530 or IKO_RS23525 or WP_002170085.1 | -
ITP:D-Tagatose 6-Phosphate 1-Phosphotransferase | D-tagatofuranose 6-phosphate(2-) + ITP(3-) <=> D-tagatofuranose 1,6-bisphosphate(4-) + H+ + IDP(3-) | cytosol | - | IKO_RS23530 or WP_002170085.1 or IKO_RS23525 | -

Genes: IKO_RS17045, WP_002015088.1, WP_002188927.1, WP_002191843.1, IKO_RS08325, IKO_RS27460, WP_002141659.1, IKO_RS12770, WP_002190156.1, WP_002168241.1, WP_002190036.1, IKO_RS10480, IKO_RS11935, WP_000488386.1, IKO_RS25715, WP_002190371.1, WP_002068497.1, IKO_RS22665, IKO_RS22420, WP_002034893.1, WP_002191132.1, WP_002015742.1, IKO_RS20095, WP_002191231.1, IKO_RS21415, WP_002188741.1, WP_002031835.1, WP_002188628.1, IKO_RS09885, WP_002189761.1, IKO_RS08195, IKO_RS10145, WP_002189475.1, IKO_RS18035, WP_002190398.1, WP_002188593.1, IKO_RS27920, WP_002190294.1, WP_002191294.1, WP_002190191.1, IKO_RS03195, IKO_RS19970, WP_002188737.1, WP_002190022.1, IKO_RS11845, WP_002191188.1, WP_002189501.1, IKO_RS23530, IKO_RS23525, WP_002170085.1

Subsystem: Miscellaneous